A KEGG organism pathway
Organism: Microcella daejeonensis (Prokaryotes > Bacteria > Actinomycetota > Microcella) (part 1 of 2)
Genes are placed on KEGG's reference pathway by orthology. The organism may not use every step.

Reaction sequence 1
1. Pyruvate <=> (S)-2-Acetolactate. (S)-2-Acetolactate + CO2 <=> 2 Pyruvate (R00226, EC 2.2.1.6). Catalysed by acetolactate synthase I/II/III large subunit: OVN18_01945; acetolactate synthase I/III small subunit: ilvN (OVN18_01940).
2. (S)-2-Acetolactate <=> 3-Hydroxy-3-methyl-2-oxobutanoic acid (R05071, EC 1.1.1.86). Catalysed by ketol-acid reductoisomerase: ilvC (OVN18_01935).
3. 3-Hydroxy-3-methyl-2-oxobutanoic acid <=> (R)-2,3-Dihydroxy-3-methylbutanoate. (R)-2,3-Dihydroxy-3-methylbutanoate + NADP+ <=> 3-Hydroxy-3-methyl-2-oxobutanoic acid + NADPH + H+ (R04440, EC 1.1.1.86). Catalysed by ketol-acid reductoisomerase: ilvC.
  Alternative to steps 2-3: (S)-2-Acetolactate => (R)-2,3-Dihydroxy-3-methylbutanoate. (R)-2,3-Dihydroxy-3-methylbutanoate + NADP+ <=> (S)-2-Acetolactate + NADPH + H+ (R04439, EC 1.1.1.86). Catalysed by ketol-acid reductoisomerase: ilvC.
4. (R)-2,3-Dihydroxy-3-methylbutanoate <=> 3-Methyl-2-oxobutanoic acid. (R)-2,3-Dihydroxy-3-methylbutanoate <=> 3-Methyl-2-oxobutanoic acid + H2O (R04441, EC 4.2.1.9). Catalysed by dihydroxy-acid dehydratase: ilvD (OVN18_01950).
5. 3-Methyl-2-oxobutanoic acid <=> L-Valine. L-Valine + 2-Oxoglutarate <=> 3-Methyl-2-oxobutanoic acid + L-Glutamate (R01214, EC 2.6.1.42). Catalysed by branched-chain amino acid aminotransferase: OVN18_01840.
6. New starting compound: 2-Oxobutanoate <=> (S)-2-Aceto-2-hydroxybutanoate. Pyruvate + 2-Oxobutanoate <=> (S)-2-Aceto-2-hydroxybutanoate + CO2 (R08648, EC 2.2.1.6). Catalysed by acetolactate synthase I/II/III large subunit: OVN18_01945; acetolactate synthase I/III small subunit: ilvN.
7. (S)-2-Aceto-2-hydroxybutanoate <=> (R)-3-Hydroxy-3-methyl-2-oxopentanoate (R05069, EC 1.1.1.86). Catalysed by ketol-acid reductoisomerase: ilvC.
8. (R)-3-Hydroxy-3-methyl-2-oxopentanoate <=> (R)-2,3-Dihydroxy-3-methylpentanoate. (R)-2,3-Dihydroxy-3-methylpentanoate + NADP+ <=> (R)-3-Hydroxy-3-methyl-2-oxopentanoate + NADPH + H+ (R05068, EC 1.1.1.86). Catalysed by ketol-acid reductoisomerase: ilvC.
9. (R)-2,3-Dihydroxy-3-methylpentanoate <=> (S)-3-Methyl-2-oxopentanoic acid. (R)-2,3-Dihydroxy-3-methylpentanoate <=> (S)-3-Methyl-2-oxopentanoic acid + H2O (R05070, EC 4.2.1.9). Catalysed by dihydroxy-acid dehydratase: ilvD.
10. (S)-3-Methyl-2-oxopentanoic acid <=> L-Isoleucine. L-Isoleucine + 2-Oxoglutarate <=> (S)-3-Methyl-2-oxopentanoic acid + L-Glutamate (R02199, EC 2.6.1.42). Catalysed by branched-chain amino acid aminotransferase: OVN18_01840.

Reaction sequence 2
1. 5-Phospho-alpha-D-ribose 1-diphosphate <=> 1-(5-Phospho-D-ribosyl)-ATP. 1-(5-Phospho-D-ribosyl)-ATP + Diphosphate <=> ATP + 5-Phospho-alpha-D-ribose 1-diphosphate (R01071, EC 2.4.2.17). Catalysed by ATP phosphoribosyltransferase: hisG (OVN18_11820).
2. 1-(5-Phospho-D-ribosyl)-ATP <=> Phosphoribosyl-AMP. 1-(5-Phospho-D-ribosyl)-ATP + H2O <=> Phosphoribosyl-AMP + Diphosphate (R04035, EC 3.6.1.31). Catalysed by phosphoribosyl-ATP pyrophosphohydrolase: OVN18_11815.
3. Phosphoribosyl-AMP <=> 5-(5-Phospho-D-ribosylaminoformimino)-1-(5-phosphoribosyl)-imidazole-4-carboxamide. Phosphoribosyl-AMP + H2O <=> 5-(5-Phospho-D-ribosylaminoformimino)-1-(5-phosphoribosyl)-imidazole-4-carboxamide (R04037, EC 3.5.4.19). Catalysed by phosphoribosyl-AMP cyclohydrolase: hisI (OVN18_11830).
4. 5-(5-Phospho-D-ribosylaminoformimino)-1-(5-phosphoribosyl)-imidazole-4-carboxamide <=> N-(5'-Phospho-D-1'-ribulosylformimino)-5-amino-1-(5''-phospho-D-ribosyl)-4-imidazolecarboxamide (R04640, EC 5.3.1.16). Catalysed by phosphoribosyl isomerase A: priA (OVN18_00340).
5. N-(5'-Phospho-D-1'-ribulosylformimino)-5-amino-1-(5''-phospho-D-ribosyl)-4-imidazolecarboxamide <=> D-erythro-1-(Imidazol-4-yl)glycerol 3-phosphate. N-(5'-Phospho-D-1'-ribulosylformimino)-5-amino-1-(5''-phospho-D-ribosyl)-4-imidazolecarboxamide + L-Glutamine <=> D-erythro-1-(Imidazol-4-yl)glycerol 3-phosphate + 1-(5'-Phosphoribosyl)-5-amino-4-imidazolecarboxamide + L-Glutamate (R04558, EC 4.3.2.10). Catalysed by imidazole glycerol-phosphate synthase subunit HisF: hisF (OVN18_11825); imidazole glycerol-phosphate synthase subunit HisH: hisH (OVN18_00345).
6. D-erythro-1-(Imidazol-4-yl)glycerol 3-phosphate <=> 3-(Imidazol-4-yl)-2-oxopropyl phosphate. D-erythro-1-(Imidazol-4-yl)glycerol 3-phosphate <=> 3-(Imidazol-4-yl)-2-oxopropyl phosphate + H2O (R03457, EC 4.2.1.19). Catalysed by imidazoleglycerol-phosphate dehydratase: hisB (OVN18_00350).
7. 3-(Imidazol-4-yl)-2-oxopropyl phosphate <=> L-Histidinol phosphate. L-Histidinol phosphate + 2-Oxoglutarate <=> 3-(Imidazol-4-yl)-2-oxopropyl phosphate + L-Glutamate (R03243, EC 2.6.1.9). Catalysed by histidinol-phosphate aminotransferase: OVN18_00355, OVN18_04600.
8. L-Histidinol phosphate <=> L-Histidinol. L-Histidinol phosphate + H2O <=> L-Histidinol + Orthophosphate (R03013, EC 3.1.3.15). Catalysed by histidinol-phosphatase: OVN18_09725.
9. L-Histidinol <=> L-Histidinal. L-Histidinol + NAD+ <=> L-Histidinal + NADH + H+ (R03012, EC 1.1.1.23). Catalysed by histidinol dehydrogenase: hisD (OVN18_12560).
10. L-Histidinal <=> L-Histidine. L-Histidinal + H2O + NAD+ <=> L-Histidine + NADH + H+ (R01163, EC 1.1.1.23). Catalysed by histidinol dehydrogenase: hisD.

Reaction sequence 3
1. GTP <=> 2,5-Diamino-6-(5-phospho-D-ribosylamino)pyrimidin-4(3H)-one. GTP + 4 H2O <=> Formate + 2,5-Diamino-6-(5-phospho-D-ribosylamino)pyrimidin-4(3H)-one + 2 Orthophosphate (R00425, EC 3.5.4.25). Catalysed by 3,4-dihydroxy 2-butanone 4-phosphate synthase / GTP cyclohydrolase II: ribB (OVN18_02645).
2. 2,5-Diamino-6-(5-phospho-D-ribosylamino)pyrimidin-4(3H)-one <=> 5-Amino-6-(5'-phosphoribosylamino)uracil. 2,5-Diamino-6-(5-phospho-D-ribosylamino)pyrimidin-4(3H)-one + H2O <=> 5-Amino-6-(5'-phosphoribosylamino)uracil + Ammonia (R03459, EC 3.5.4.26). Catalysed by diaminohydroxyphosphoribosylaminopyrimidine deaminase / 5-amino-6-(5-phosphoribosylamino)uracil reductase: ribD (OVN18_02635).
3. 5-Amino-6-(5'-phosphoribosylamino)uracil <=> 5-Amino-6-(5'-phospho-D-ribitylamino)uracil. 5-Amino-6-(5'-phospho-D-ribitylamino)uracil + NADP+ <=> 5-Amino-6-(5'-phosphoribosylamino)uracil + NADPH + H+ (R03458, EC 1.1.1.193). Catalysed by diaminohydroxyphosphoribosylaminopyrimidine deaminase / 5-amino-6-(5-phosphoribosylamino)uracil reductase: ribD.
4. 5-Amino-6-(5'-phospho-D-ribitylamino)uracil <=> 5-Amino-6-(1-D-ribitylamino)uracil. 5-Amino-6-(5'-phospho-D-ribitylamino)uracil + H2O <=> 5-Amino-6-(1-D-ribitylamino)uracil + Orthophosphate (R07280, EC 3.1.3.104). Catalysed by 5-amino-6-(5-phospho-D-ribitylamino)uracil phosphatase: OVN18_05980.
5. New starting compound: D-Ribulose 5-phosphate <=> L-3,4-Dihydroxybutan-2-one 4-phosphate. D-Ribulose 5-phosphate <=> L-3,4-Dihydroxybutan-2-one 4-phosphate + Formate (R07281, EC 4.1.99.12). Catalysed by 3,4-dihydroxy 2-butanone 4-phosphate synthase / GTP cyclohydrolase II: ribB.
6. 5-Amino-6-(1-D-ribitylamino)uracil + L-3,4-Dihydroxybutan-2-one 4-phosphate <=> 6,7-Dimethyl-8-(D-ribityl)lumazine. 5-Amino-6-(1-D-ribitylamino)uracil + L-3,4-Dihydroxybutan-2-one 4-phosphate <=> 6,7-Dimethyl-8-(D-ribityl)lumazine + 2 H2O + Orthophosphate (R04457, EC 2.5.1.78). Catalysed by 6,7-dimethyl-8-ribityllumazine synthase: ribH (OVN18_02650).
7. 6,7-Dimethyl-8-(D-ribityl)lumazine <=> Riboflavin. 2 6,7-Dimethyl-8-(D-ribityl)lumazine <=> Riboflavin + 5-Amino-6-(1-D-ribitylamino)uracil (R00066, EC 2.5.1.9). Catalysed by riboflavin synthase: OVN18_02640.
8. Riboflavin <=> FMN. ATP + Riboflavin <=> ADP + FMN (R00549, EC 2.7.1.26). Catalysed by riboflavin kinase / FMN adenylyltransferase: OVN18_10885.
9. FMN <=> FAD. ATP + FMN <=> Diphosphate + FAD (R00161, EC 2.7.7.2). Catalysed by riboflavin kinase / FMN adenylyltransferase: OVN18_10885.

Reaction sequence 4
1. D-Glyceraldehyde 3-phosphate + Pyruvate <=> 1-Deoxy-D-xylulose 5-phosphate. Pyruvate + D-Glyceraldehyde 3-phosphate <=> 1-Deoxy-D-xylulose 5-phosphate + CO2 (R05636, EC 2.2.1.7). Catalysed by 1-deoxy-D-xylulose-5-phosphate synthase: dxs (OVN18_11475).
2. 1-Deoxy-D-xylulose 5-phosphate <=> 2-C-Methyl-D-erythritol 4-phosphate. 2-C-Methyl-D-erythritol 4-phosphate + NADP+ <=> 1-Deoxy-D-xylulose 5-phosphate + NADPH + H+ (R05688, EC 1.1.1.267). Catalysed by 1-deoxy-D-xylulose-5-phosphate reductoisomerase: OVN18_10510.
3. 2-C-Methyl-D-erythritol 4-phosphate <=> 4-(Cytidine 5'-diphospho)-2-C-methyl-D-erythritol. 2-C-Methyl-D-erythritol 4-phosphate + CTP <=> 4-(Cytidine 5'-diphospho)-2-C-methyl-D-erythritol + Diphosphate (R05633, EC 2.7.7.60). Catalysed by 2-C-methyl-D-erythritol 4-phosphate cytidylyltransferase / 2-C-methyl-D-erythritol 2,4-cyclodiphosphate synthase: ispD (OVN18_02730).
4. 4-(Cytidine 5'-diphospho)-2-C-methyl-D-erythritol <=> 2-Phospho-4-(cytidine 5'-diphospho)-2-C-methyl-D-erythritol. 4-(Cytidine 5'-diphospho)-2-C-methyl-D-erythritol + ATP <=> 2-Phospho-4-(cytidine 5'-diphospho)-2-C-methyl-D-erythritol + ADP (R05634, EC 2.7.1.148). Catalysed by 4-diphosphocytidyl-2-C-methyl-D-erythritol kinase: OVN18_08030.
5. 2-Phospho-4-(cytidine 5'-diphospho)-2-C-methyl-D-erythritol <=> 2-C-Methyl-D-erythritol 2,4-cyclodiphosphate. 2-Phospho-4-(cytidine 5'-diphospho)-2-C-methyl-D-erythritol <=> 2-C-Methyl-D-erythritol 2,4-cyclodiphosphate + CMP (R05637, EC 4.6.1.12). Catalysed by 2-C-methyl-D-erythritol 4-phosphate cytidylyltransferase / 2-C-methyl-D-erythritol 2,4-cyclodiphosphate synthase: ispD.
6. 2-C-Methyl-D-erythritol 2,4-cyclodiphosphate <=> 1-Hydroxy-2-methyl-2-butenyl 4-diphosphate. 2-C-Methyl-D-erythritol 2,4-cyclodiphosphate + 2 Reduced ferredoxin <=> 1-Hydroxy-2-methyl-2-butenyl 4-diphosphate + H2O + 2 Oxidized ferredoxin (R08689, EC 1.17.7.1). Catalysed by (E)-4-hydroxy-3-methylbut-2-enyl-diphosphate synthase: ispG (OVN18_10550). Alternatively: 1-Hydroxy-2-methyl-2-butenyl 4-diphosphate + H2O + Oxidized flavodoxin <=> 2-C-Methyl-D-erythritol 2,4-cyclodiphosphate + Reduced flavodoxin (R10859, EC 1.17.7.3). Catalysed by (E)-4-hydroxy-3-methylbut-2-enyl-diphosphate synthase: ispG.
7. 1-Hydroxy-2-methyl-2-butenyl 4-diphosphate <=> Isopentenyl diphosphate. 1-Hydroxy-2-methyl-2-butenyl 4-diphosphate + 2 Reduced ferredoxin + 2 H+ <=> Isopentenyl diphosphate + 2 Oxidized ferredoxin + H2O (R05884, EC 1.17.7.4). Catalysed by 4-hydroxy-3-methylbut-2-en-1-yl diphosphate reductase: OVN18_08355.
8. Isopentenyl diphosphate <=> Dimethylallyl diphosphate (R01123, EC 5.3.3.2). Catalysed by isopentenyl-diphosphate Delta-isomerase: idi (OVN18_04485).

Reaction sequence 5
1. L-Aspartate <=> 4-Phospho-L-aspartate. ATP + L-Aspartate <=> ADP + 4-Phospho-L-aspartate (R00480, EC 2.7.2.4). Catalysed by aspartate kinase: OVN18_02980.
2. 4-Phospho-L-aspartate <=> L-Aspartate 4-semialdehyde. L-Aspartate 4-semialdehyde + Orthophosphate + NADP+ <=> 4-Phospho-L-aspartate + NADPH + H+ (R02291, EC 1.2.1.11). Catalysed by aspartate-semialdehyde dehydrogenase: OVN18_02975.
3. L-Aspartate 4-semialdehyde <=> L-Homoserine. L-Homoserine + NAD+ <=> L-Aspartate 4-semialdehyde + NADH + H+ (R01773, EC 1.1.1.3). Catalysed by homoserine dehydrogenase: OVN18_10260. Alternatively: L-Homoserine + NADP+ <=> L-Aspartate 4-semialdehyde + NADPH + H+ (R01775, EC 1.1.1.3). Catalysed by homoserine dehydrogenase: OVN18_10260.
4. L-Homoserine <=> O-Phospho-L-homoserine. ATP + L-Homoserine <=> ADP + O-Phospho-L-homoserine (R01771, EC 2.7.1.39). Catalysed by homoserine kinase: thrB (OVN18_10270).
5. O-Phospho-L-homoserine <=> L-Threonine. O-Phospho-L-homoserine + H2O <=> L-Threonine + Orthophosphate (R01466, EC 4.2.3.1). Catalysed by threonine synthase: thrC (OVN18_10265).

Reaction sequence 6
1. Ammonia <=> L-Glutamine. ATP + L-Glutamate + Ammonia <=> ADP + Orthophosphate + L-Glutamine (R00253, EC 6.3.1.2). Catalysed by glutamine synthetase: OVN18_08730, OVN18_11315, glnA (OVN18_11325).
2. L-Glutamine <=> Carbamoyl phosphate. 2 ATP + L-Glutamine + HCO3- + H2O <=> 2 ADP + Orthophosphate + L-Glutamate + Carbamoyl phosphate (R00575, EC 6.3.5.5). Catalysed by carbamoyl-phosphate synthase large subunit: carB (OVN18_11760); carbamoyl-phosphate synthase small subunit: carA (OVN18_11755).
3. Carbamoyl phosphate <=> L-Citrulline. Carbamoyl phosphate + L-Ornithine <=> Orthophosphate + L-Citrulline (R01398, EC 2.1.3.3). Catalysed by ornithine carbamoyltransferase: argF (OVN18_00255).
4. L-Citrulline <=> N-(L-Arginino)succinate. ATP + L-Citrulline + L-Aspartate <=> AMP + Diphosphate + N-(L-Arginino)succinate (R01954, EC 6.3.4.5). Catalysed by argininosuccinate synthase: argG (OVN18_12915).
5. N-(L-Arginino)succinate <=> L-Arginine. N-(L-Arginino)succinate <=> Fumarate + L-Arginine (R01086, EC 4.3.2.1). Catalysed by argininosuccinate lyase: argH (OVN18_00250).
6. L-Arginine <=> CO2 + Ammonia. L-Arginine + 2 H2O <=> L-Ornithine + CO2 + 2 Ammonia (R13308, EC 3.5.3.27). Catalysed by arginine dihydrolase: OVN18_05350.

Reaction sequence 7
1. 3-Methyl-2-oxobutanoic acid + Acetyl-CoA <=> alpha-Isopropylmalate. alpha-Isopropylmalate + CoA <=> Acetyl-CoA + 3-Methyl-2-oxobutanoic acid + H2O (R01213, EC 2.3.3.13). Catalysed by 2-isopropylmalate synthase: leuA (OVN18_11015).
2. alpha-Isopropylmalate <=> (2R,3S)-3-Isopropylmalate. alpha-Isopropylmalate <=> 2-Isopropylmaleate + H2O (R03968, EC 4.2.1.33). Catalysed by 3-isopropylmalate/(R)-2-methylmalate dehydratase large subunit: leuC (OVN18_01355); 3-isopropylmalate/(R)-2-methylmalate dehydratase small subunit: leuD (OVN18_01350). Then: (2R,3S)-3-Isopropylmalate <=> 2-Isopropylmaleate + H2O (R04001, EC 4.2.1.33). Catalysed by 3-isopropylmalate/(R)-2-methylmalate dehydratase large subunit: leuC; 3-isopropylmalate/(R)-2-methylmalate dehydratase small subunit: leuD.
3. (2R,3S)-3-Isopropylmalate => 4-Methyl-2-oxopentanoate. (2R,3S)-3-Isopropylmalate + NAD+ <=> (2S)-2-Isopropyl-3-oxosuccinate + NADH + H+ (R04426, EC 1.1.1.85). Catalysed by 3-isopropylmalate dehydrogenase: OVN18_01845. Then: 4-Methyl-2-oxopentanoate + CO2 <=> (2S)-2-Isopropyl-3-oxosuccinate (R01652). Non-enzymatic.

Reaction sequence 8
1. Dimethylallyl diphosphate + Isopentenyl diphosphate <=> Geranyl diphosphate. Dimethylallyl diphosphate + Isopentenyl diphosphate <=> Diphosphate + Geranyl diphosphate (R01658, EC 2.5.1.1). Catalysed by geranylgeranyl diphosphate synthase, type I: OVN18_12675; geranylgeranyl diphosphate synthase, type II: OVN18_04480.
2. Geranyl diphosphate + Isopentenyl diphosphate <=> trans,trans-Farnesyl diphosphate. Geranyl diphosphate + Isopentenyl diphosphate <=> Diphosphate + trans,trans-Farnesyl diphosphate (R02003, EC 2.5.1.10). Catalysed by geranylgeranyl diphosphate synthase, type I: OVN18_12675; geranylgeranyl diphosphate synthase, type II: OVN18_04480.
3. trans,trans-Farnesyl diphosphate + Isopentenyl diphosphate <=> Geranylgeranyl diphosphate. trans,trans-Farnesyl diphosphate + Isopentenyl diphosphate <=> Diphosphate + Geranylgeranyl diphosphate (R02061, EC 2.5.1.29). Catalysed by geranylgeranyl diphosphate synthase, type I: OVN18_12675; geranylgeranyl diphosphate synthase, type II: OVN18_04480.

Reaction sequence 9
1. L-Serine <=> O-Acetyl-L-serine. L-Serine + Acetyl-CoA <=> O-Acetyl-L-serine + CoA (R00586, EC 2.3.1.30). Catalysed by serine O-acetyltransferase: cysE (OVN18_03885).
2. O-Acetyl-L-serine + Hydrogen sulfide <=> L-Cysteine. O-Acetyl-L-serine + Hydrogen sulfide <=> L-Cysteine + Acetate (R00897, EC 2.5.1.47). Catalysed by cysteine synthase: cysK (OVN18_03890).

Reaction sequence 10 (genes listed for only part of it)
1. L-Glutamate <=> L-Glutamyl-tRNA(Glu). tRNA(Glu) + L-Glutamate + ATP <=> L-Glutamyl-tRNA(Glu) + Diphosphate + AMP (R05578, EC 6.1.1.17). Catalysed by glutamyl-tRNA synthetase: gltX (OVN18_01690).
2. L-Glutamyl-tRNA(Glu) <=> (S)-4-Amino-5-oxopentanoate. L-Glutamyl-tRNA(Glu) + NADPH + H+ <=> (S)-4-Amino-5-oxopentanoate + tRNA(Glu) + NADP+ (R04109, EC 1.2.1.70). Catalysed by glutamyl-tRNA reductase: OVN18_05150.
3. (S)-4-Amino-5-oxopentanoate <=> 5-Aminolevulinate. 5-Aminolevulinate <=> (S)-4-Amino-5-oxopentanoate (R02272, EC 5.4.3.8). Catalysed by glutamate-1-semialdehyde 2,1-aminomutase: OVN18_05185, OVN18_08120.
4. 5-Aminolevulinate <=> Porphobilinogen. 2 5-Aminolevulinate <=> Porphobilinogen + 2 H2O (R00036, EC 4.2.1.24). Catalysed by porphobilinogen synthase: hemB (OVN18_05180).
5. Porphobilinogen <=> Hydroxymethylbilane. 4 Porphobilinogen + H2O <=> Hydroxymethylbilane + 4 Ammonia (R00084, EC 2.5.1.61). Catalysed by hydroxymethylbilane synthase: hemC (OVN18_05175).
6. Hydroxymethylbilane <=> Uroporphyrinogen III. Reaction R03165. No gene is listed for this step.
7. Uroporphyrinogen III <=> Coproporphyrinogen III. Uroporphyrinogen III <=> Coproporphyrinogen III + 4 CO2 (R03197, EC 4.1.1.37). Catalysed by uroporphyrinogen decarboxylase: hemE (OVN18_05155).
8. Coproporphyrinogen III <=> Protoporphyrinogen IX. Reaction R03220 or R06895. No gene is listed for this step.
9. Protoporphyrinogen IX <=> Protoporphyrin. Protoporphyrinogen IX + 3 Oxygen <=> Protoporphyrin + 3 Hydrogen peroxide (R03222, EC 1.3.3.4). Catalysed by protoporphyrinogen/coproporphyrinogen III oxidase: OVN18_05160.
10. Protoporphyrin <=> Heme. Protoporphyrin + Fe2+ <=> Heme + 2 H+ (R00310, EC 4.98.1.1). Catalysed by protoporphyrin/coproporphyrin ferrochelatase: OVN18_05170.

Reaction sequence 11 (genes listed for only part of it)
1. L-Aspartate <=> 4-Phospho-L-aspartate. Reaction R00480 (OVN18_02980), as in step 1 of reaction sequence 5.
2. 4-Phospho-L-aspartate <=> L-Aspartate 4-semialdehyde. Reaction R02291 (OVN18_02975), as in step 2 of reaction sequence 5.
3. L-Aspartate 4-semialdehyde <=> (2S,4S)-4-Hydroxy-2,3,4,5-tetrahydrodipicolinate. L-Aspartate 4-semialdehyde + Pyruvate <=> (2S,4S)-4-Hydroxy-2,3,4,5-tetrahydrodipicolinate + H2O (R10147, EC 4.3.3.7). Catalysed by 4-hydroxy-tetrahydrodipicolinate synthase: dapA (OVN18_00450).
4. (2S,4S)-4-Hydroxy-2,3,4,5-tetrahydrodipicolinate <=> 2,3,4,5-Tetrahydrodipicolinate. 2,3,4,5-Tetrahydrodipicolinate + NAD+ + H2O <=> (2S,4S)-4-Hydroxy-2,3,4,5-tetrahydrodipicolinate + NADH + H+ (R04198, EC 1.17.1.8). Catalysed by 4-hydroxy-tetrahydrodipicolinate reductase: dapB (OVN18_00485). Alternatively: 2,3,4,5-Tetrahydrodipicolinate + NADP+ + H2O <=> (2S,4S)-4-Hydroxy-2,3,4,5-tetrahydrodipicolinate + NADPH + H+ (R04199, EC 1.17.1.8). Catalysed by 4-hydroxy-tetrahydrodipicolinate reductase: dapB.
5. 2,3,4,5-Tetrahydrodipicolinate <=> LL-2,6-Diaminoheptanedioate. Reaction R07613. No gene is listed for this step.
6. LL-2,6-Diaminoheptanedioate <=> meso-2,6-Diaminoheptanedioate (R02735, EC 5.1.1.7). Catalysed by diaminopimelate epimerase: dapF (OVN18_00380).
7. meso-2,6-Diaminoheptanedioate <=> L-Lysine. meso-2,6-Diaminoheptanedioate <=> L-Lysine + CO2 (R00451, EC 4.1.1.20). Catalysed by diaminopimelate decarboxylase: lysA (OVN18_10255).

Reaction sequence 12 (genes listed for only part of it)
1. Chorismate <=> Isochorismate (R01717, EC 5.4.4.2). Catalysed by isochorismate synthase: OVN18_03360.
2. Isochorismate <=> 2-Succinyl-5-enolpyruvyl-6-hydroxy-3-cyclohexene-1-carboxylate. Isochorismate + 2-Oxoglutarate <=> 2-Succinyl-5-enolpyruvyl-6-hydroxy-3-cyclohexene-1-carboxylate + CO2 (R08165, EC 2.2.1.9). Catalysed by 2-succinyl-5-enolpyruvyl-6-hydroxy-3-cyclohexene-1-carboxylate synthase: menD (OVN18_03375).
3. 2-Succinyl-5-enolpyruvyl-6-hydroxy-3-cyclohexene-1-carboxylate <=> (1R,6R)-6-Hydroxy-2-succinylcyclohexa-2,4-diene-1-carboxylate. Reaction R08166. No gene is listed for this step.
4. (1R,6R)-6-Hydroxy-2-succinylcyclohexa-2,4-diene-1-carboxylate <=> 2-Succinylbenzoate. 2-Succinylbenzoate + H2O <=> (1R,6R)-6-Hydroxy-2-succinylcyclohexa-2,4-diene-1-carboxylate (R04031, EC 4.2.1.113). Catalysed by o-succinylbenzoate synthase: OVN18_03435.
5. 2-Succinylbenzoate <=> 2-Succinylbenzoyl-CoA. ATP + 2-Succinylbenzoate + CoA <=> AMP + Diphosphate + 2-Succinylbenzoyl-CoA (R04030, EC 6.2.1.26). Catalysed by o-succinylbenzoate---CoA ligase: OVN18_03415.
6. 2-Succinylbenzoyl-CoA <=> 1,4-Dihydroxy-2-naphthoyl-CoA. 2-Succinylbenzoyl-CoA <=> 1,4-Dihydroxy-2-naphthoyl-CoA + H2O (R07263, EC 4.1.3.36). Catalysed by naphthoate synthase: OVN18_03430.
7. 1,4-Dihydroxy-2-naphthoyl-CoA <=> 1,4-Dihydroxy-2-naphthoate. Reaction R07262. No gene is listed for this step.
8. 1,4-Dihydroxy-2-naphthoate + all-trans-Polyprenyl diphosphate <=> Demethylmenaquinol. all-trans-Polyprenyl diphosphate + 1,4-Dihydroxy-2-naphthoate <=> Demethylmenaquinol + Diphosphate + CO2 (R10757, EC 2.5.1.74). Catalysed by 1,4-dihydroxy-2-naphthoate polyprenyltransferase: OVN18_03410.
9. Demethylmenaquinol <=> Menaquinol. Demethylmenaquinol + S-Adenosyl-L-methionine <=> Menaquinol + S-Adenosyl-L-homocysteine (R09736, EC 2.1.1.163). Catalysed by demethylmenaquinone methyltransferase / 2-methoxy-6-polyprenyl-1,4-benzoquinol methylase: OVN18_03355.

Reaction sequence 13 (genes listed for only part of it)
1. Phosphoenolpyruvate + D-Erythrose 4-phosphate <=> 2-Dehydro-3-deoxy-D-arabino-heptonate 7-phosphate. Phosphoenolpyruvate + D-Erythrose 4-phosphate + H2O <=> 2-Dehydro-3-deoxy-D-arabino-heptonate 7-phosphate + Orthophosphate (R01826, EC 2.5.1.54). Catalysed by 3-deoxy-7-phosphoheptulonate synthase: OVN18_12695.
2. 2-Dehydro-3-deoxy-D-arabino-heptonate 7-phosphate <=> 3-Dehydroquinate. 2-Dehydro-3-deoxy-D-arabino-heptonate 7-phosphate <=> 3-Dehydroquinate + Orthophosphate (R03083, EC 4.2.3.4). Catalysed by 3-dehydroquinate synthase: aroB (OVN18_11690).
3. 3-Dehydroquinate <=> 3-Dehydroshikimate. 3-Dehydroquinate <=> 3-Dehydroshikimate + H2O (R03084, EC 4.2.1.10). Catalysed by 3-dehydroquinate dehydratase II: aroQ (OVN18_11695).
4. 3-Dehydroshikimate <=> Shikimate. Reaction R02413. No gene is listed for this step.
5. Shikimate <=> Shikimate 3-phosphate. ATP + Shikimate <=> ADP + Shikimate 3-phosphate (R02412, EC 2.7.1.71). Catalysed by shikimate kinase: OVN18_11685.
6. Shikimate 3-phosphate <=> 5-O-(1-Carboxyvinyl)-3-phosphoshikimate. Phosphoenolpyruvate + Shikimate 3-phosphate <=> Orthophosphate + 5-O-(1-Carboxyvinyl)-3-phosphoshikimate (R03460, EC 2.5.1.19). Catalysed by 3-phosphoshikimate 1-carboxyvinyltransferase: aroA (OVN18_09735).
7. 5-O-(1-Carboxyvinyl)-3-phosphoshikimate <=> Chorismate. 5-O-(1-Carboxyvinyl)-3-phosphoshikimate <=> Chorismate + Orthophosphate (R01714, EC 4.2.3.5). Catalysed by chorismate synthase: aroC (OVN18_11680).

Reaction sequence 14
1. Chorismate <=> Anthranilate. Chorismate + Ammonia <=> Anthranilate + Pyruvate + H2O (R00985, EC 4.1.3.27). Catalysed by anthranilate synthase component I: OVN18_11835. Alternatively: Chorismate + L-Glutamine <=> Anthranilate + Pyruvate + L-Glutamate (R00986, EC 4.1.3.27). Catalysed by anthranilate synthase component I: OVN18_11835.
2. Anthranilate <=> N-(5-Phospho-D-ribosyl)anthranilate. N-(5-Phospho-D-ribosyl)anthranilate + Diphosphate <=> Anthranilate + 5-Phospho-alpha-D-ribose 1-diphosphate (R01073, EC 2.4.2.18). Catalysed by anthranilate phosphoribosyltransferase: trpD (OVN18_12485).
3. N-(5-Phospho-D-ribosyl)anthranilate <=> 1-(2-Carboxyphenylamino)-1-deoxy-D-ribulose 5-phosphate (R03509, EC 5.3.1.24). Catalysed by phosphoribosyl isomerase A: priA.
4. 1-(2-Carboxyphenylamino)-1-deoxy-D-ribulose 5-phosphate <=> Indoleglycerol phosphate. 1-(2-Carboxyphenylamino)-1-deoxy-D-ribulose 5-phosphate <=> Indoleglycerol phosphate + CO2 + H2O (R03508, EC 4.1.1.48). Catalysed by indole-3-glycerol phosphate synthase: trpC (OVN18_11850).
5. Indoleglycerol phosphate <=> L-Tryptophan. L-Serine + Indoleglycerol phosphate <=> L-Tryptophan + D-Glyceraldehyde 3-phosphate + H2O (R02722, EC 4.2.1.20). Catalysed by tryptophan synthase alpha chain: trpA (OVN18_11860); tryptophan synthase beta chain: trpB (OVN18_11855).

Reaction sequence 15 (genes listed for only part of it)
1. Acetyl-CoA + Oxaloacetate <=> Citrate. Citrate + CoA <=> Acetyl-CoA + H2O + Oxaloacetate (R00351, EC 2.3.3.1). Catalysed by citrate synthase: OVN18_01820, OVN18_07925.
2. Citrate <=> cis-Aconitate. Citrate <=> cis-Aconitate + H2O (R01325, EC 4.2.1.3). Catalysed by aconitate hydratase: OVN18_11470.
3. cis-Aconitate <=> Isocitrate. Isocitrate <=> cis-Aconitate + H2O (R01900, EC 4.2.1.3). Catalysed by aconitate hydratase: OVN18_11470.
4. Isocitrate <=> Glyoxylate. Isocitrate <=> Succinate + Glyoxylate (R00479, EC 4.1.3.1). Catalysed by isocitrate/methylisocitrate lyase: aceA (OVN18_05330).
5. Acetyl-CoA + Glyoxylate <=> (S)-Malate. (S)-Malate + CoA <=> Acetyl-CoA + H2O + Glyoxylate (R00472, EC 2.3.3.9). Catalysed by malate synthase: aceB (OVN18_05335).
6. (S)-Malate <=> Oxaloacetate. Reaction R00342. No gene is listed for this step.

Reaction sequence 16 (genes listed for only part of it)
1. D-Glucose 1-phosphate <=> ADP-glucose. ATP + D-Glucose 1-phosphate <=> Diphosphate + ADP-glucose (R00948, EC 2.7.7.27). Catalysed by glucose-1-phosphate adenylyltransferase: glgC (OVN18_12105).
2. ADP-glucose <=> Amylose. Reaction R02421. No gene is listed for this step.
3. Amylose <=> Starch (R02110, EC 2.4.1.18). Catalysed by 1,4-alpha-glucan branching enzyme: glgB (OVN18_09085).
4. Starch <=> Maltodextrin. Starch + n H2O <=> (n+1) Maltodextrin (R11261, EC 3.2.1.68). Catalysed by isoamylase: glgX (OVN18_04450), glgX (OVN18_09110).
5. Maltodextrin <=> 1-alpha-D-[(1->4)-alpha-D-Glucosyl](n-1)-alpha-D-glucopyranoside (R01824, EC 5.4.99.15). Catalysed by (1->4)-alpha-D-glucan 1-alpha-D-glucosylmutase: treY (OVN18_04445).
6. 1-alpha-D-[(1->4)-alpha-D-Glucosyl](n-1)-alpha-D-glucopyranoside <=> alpha,alpha-Trehalose. 1-alpha-D-[(1->4)-alpha-D-Glucosyl](n-1)-alpha-D-glucopyranoside + H2O <=> alpha,alpha-Trehalose + Maltodextrin (R11256, EC 3.2.1.141). Catalysed by maltooligosyltrehalose trehalohydrolase: treZ (OVN18_04440).

Reaction sequence 17 (genes listed for only part of it)
1. L-Valine <=> 3-Methyl-2-oxobutanoic acid. Reaction R01214 (OVN18_01840), as in step 5 of reaction sequence 1.
2. 3-Methyl-2-oxobutanoic acid <=> 2-Dehydropantoate. 5,10-Methylenetetrahydrofolate + 3-Methyl-2-oxobutanoic acid + H2O <=> Tetrahydrofolate + 2-Dehydropantoate (R01226, EC 2.1.2.11). Catalysed by 3-methyl-2-oxobutanoate hydroxymethyltransferase: panB (OVN18_11305).
3. 2-Dehydropantoate <=> (R)-Pantoate. (R)-Pantoate + NADP+ <=> 2-Dehydropantoate + NADPH + H+ (R02472, EC 1.1.1.169). Catalysed by 2-dehydropantoate 2-reductase: OVN18_10920.
4. New starting compound: L-Aspartate <=> beta-Alanine. Reaction R00489. No gene is listed for this step.
5. (R)-Pantoate + beta-Alanine <=> Pantothenate. ATP + (R)-Pantoate + beta-Alanine <=> AMP + Diphosphate + Pantothenate (R02473, EC 6.3.2.1). Catalysed by pantoate--beta-alanine ligase: panC (OVN18_03705).

Reaction sequence 18
1. Chorismate <=> Prephenate (R01715, EC 5.4.99.5). Catalysed by chorismate mutase: OVN18_04150.
2. Prephenate <=> Phenylpyruvate. Prephenate <=> Phenylpyruvate + H2O + CO2 (R01373, EC 4.2.1.51). Catalysed by prephenate dehydratase: pheA (OVN18_05955).
3. Phenylpyruvate <=> L-Phenylalanine. L-Phenylalanine + 2-Oxoglutarate <=> Phenylpyruvate + L-Glutamate (R00694, EC 2.6.1.1, 2.6.1.9). Catalysed by aspartate aminotransferase: OVN18_03235; histidinol-phosphate aminotransferase: OVN18_00355, OVN18_04600.

Reaction sequence 19 (genes listed for only part of it)
1. D-Glucose 1-phosphate <=> dTDP-glucose. dTTP + D-Glucose 1-phosphate <=> Diphosphate + dTDP-glucose (R02328, EC 2.7.7.24). Catalysed by glucose-1-phosphate thymidylyltransferase: rfbA (OVN18_02290).
2. dTDP-glucose <=> dTDP-4-oxo-6-deoxy-D-glucose. dTDP-glucose <=> dTDP-4-oxo-6-deoxy-D-glucose + H2O (R06513, EC 4.2.1.46). Catalysed by dTDP-glucose 4,6-dehydratase: rfbB (OVN18_02335).
3. dTDP-4-oxo-6-deoxy-D-glucose <=> dTDP-4-dehydro-beta-L-rhamnose (R06514, EC 5.1.3.13). Catalysed by dTDP-4-dehydrorhamnose 3,5-epimerase: OVN18_02295.
4. dTDP-4-dehydro-beta-L-rhamnose <=> dTDP-L-rhamnose. Reaction R02777. No gene is listed for this step.

Reaction sequence 20 (genes listed for only part of it)
1. dTDP-4-oxo-6-deoxy-D-glucose <=> dTDP-3,4-dioxo-2,6-dideoxy-D-glucose. dTDP-4-oxo-6-deoxy-D-glucose <=> dTDP-3,4-dioxo-2,6-dideoxy-D-glucose + H2O (R05518, EC 4.2.1.159). Catalysed by dTDP-4-dehydro-6-deoxy-alpha-D-glucopyranose 2,3-dehydratase: OVN18_02325.
2. dTDP-3,4-dioxo-2,6-dideoxy-D-glucose <=> dTDP-4-oxo-2,6-dideoxy-D-glucose. dTDP-3,4-dioxo-2,6-dideoxy-D-glucose + NADPH + H+ <=> dTDP-4-oxo-2,6-dideoxy-D-glucose + NADP+ (R05526, EC 1.1.1.384). Catalysed by dTDP-3,4-didehydro-2,6-dideoxy-alpha-D-glucose 3-reductase: OVN18_02320.
3. dTDP-4-oxo-2,6-dideoxy-D-glucose <=> dTDP-4-oxo-2,6-dideoxy-L-mannose. Reaction R08597. No gene is listed for this step.
4. dTDP-4-oxo-2,6-dideoxy-L-mannose <=> dTDP-L-olivose. Reaction R06434. No gene is listed for this step.

Reaction sequence 21 (genes listed for only part of it)
1. Lycopene <=> gamma-Carotene (R05341, EC 5.5.1.19). Catalysed by lycopene beta-cyclase: OVN18_04920.
2. gamma-Carotene <=> beta-Carotene (R03824, EC 5.5.1.19). Catalysed by lycopene beta-cyclase: OVN18_04920.
3. beta-Carotene <=> beta-Cryptoxanthin. Reaction R07558. No gene is listed for this step.
4. beta-Cryptoxanthin <=> Zeaxanthin. Reaction R07559. No gene is listed for this step.

Further reactions
  OPC8-CoA <=> trans-2-Enoyl-OPC8-CoA. OPC8-CoA + FAD <=> trans-2-Enoyl-OPC8-CoA + FADH2 (R07888, EC 1.3.3.6). Catalysed by acyl-CoA oxidase: OVN18_03830.
  3-Oxo-OPC8-CoA <=> OPC6-CoA. OPC6-CoA + Acetyl-CoA <=> CoA + 3-Oxo-OPC8-CoA (R07891, EC 2.3.1.16). Catalysed by acetyl-CoA acyltransferase: OVN18_11485.
  OPC6-CoA <=> trans-2-Enoyl-OPC6-CoA. OPC6-CoA + FAD <=> trans-2-Enoyl-OPC6-CoA + FADH2 (R07892, EC 1.3.3.6). Catalysed by acyl-CoA oxidase: OVN18_03830.
  3-Oxo-OPC6-CoA <=> OPC4-CoA. OPC4-CoA + Acetyl-CoA <=> CoA + 3-Oxo-OPC6-CoA (R07895, EC 2.3.1.16). Catalysed by acetyl-CoA acyltransferase: OVN18_11485.
  OPC4-CoA <=> trans-2-Enoyl-OPC4-CoA. OPC4-CoA + FAD <=> trans-2-Enoyl-OPC4-CoA + FADH2 (R07896, EC 1.3.3.6). Catalysed by acyl-CoA oxidase: OVN18_03830.
  3-Oxo-OPC4-CoA <=> (+)-7-Isojasmonic acid CoA. (+)-7-Isojasmonic acid CoA + Acetyl-CoA <=> CoA + 3-Oxo-OPC4-CoA (R07899, EC 2.3.1.16). Catalysed by acetyl-CoA acyltransferase: OVN18_11485.
  Acetyl-CoA <=> Acetoacetyl-CoA. 2 Acetyl-CoA <=> CoA + Acetoacetyl-CoA (R00238, EC 2.3.1.16, 2.3.1.9). Catalysed by acetyl-CoA C-acetyltransferase: OVN18_10535; acetyl-CoA acyltransferase: OVN18_11485.
  2-Phosphoglycolate <=> Glycolate. 2-Phosphoglycolate + H2O <=> Glycolate + Orthophosphate (R01334, EC 3.1.3.18). Catalysed by phosphoglycolate phosphatase: OVN18_05025.
  Glycolate + Oxygen <=> Glyoxylate + Hydrogen peroxide (R00475, EC 1.1.3.15). Catalysed by glycolate dehydrogenase FAD-linked subunit: OVN18_12805.
  Hydrogen peroxide <=> Oxygen. 2 Hydrogen peroxide <=> Oxygen + 2 H2O (R00009, EC 1.11.1.6). Catalysed by catalase: OVN18_02150.
  Glyoxylate + L-Glutamate <=> 2-Oxoglutarate + Glycine. Glycine + 2-Oxoglutarate <=> Glyoxylate + L-Glutamate (R00372, EC 2.6.1.-). Catalysed by 2-aminoadipate transaminase: OVN18_04690.
  Glycine <=> L-Serine. 5,10-Methylenetetrahydrofolate + Glycine + H2O <=> Tetrahydrofolate + L-Serine (R00945, EC 2.1.2.1). Catalysed by glycine hydroxymethyltransferase: OVN18_07035.
  Glycine <=> Ammonia. Glycine + Tetrahydrofolate + NAD+ <=> 5,10-Methylenetetrahydrofolate + Ammonia + CO2 + NADH + H+ (R01221, EC 1.4.1.27). Catalysed by glycine cleavage system P protein (glycine dehydrogenase): gcvP (OVN18_01750); dihydrolipoyl dehydrogenase: lpdA (OVN18_11360); glycine cleavage system T protein (aminomethyltransferase): gcvT (OVN18_01760); glycine cleavage system H protein: gcvH (OVN18_01755).
  2-Methoxy-6-all-trans-polyprenyl-1,4-benzoquinol <=> 5-Methoxy-2-methyl-3-(all-trans-polyprenyl)benzene-1,4-diol. S-Adenosyl-L-methionine + 2-Methoxy-6-all-trans-polyprenyl-1,4-benzoquinol <=> S-Adenosyl-L-homocysteine + 5-Methoxy-2-methyl-3-(all-trans-polyprenyl)benzene-1,4-diol (R09737, EC 2.1.1.201). Catalysed by demethylmenaquinone methyltransferase / 2-methoxy-6-polyprenyl-1,4-benzoquinol methylase: OVN18_03355.
  D-Fructose 6-phosphate <=> D-Mannose 6-phosphate. D-Mannose 6-phosphate <=> D-Fructose 6-phosphate (R00772, EC 5.3.1.8). Catalysed by mannose-6-phosphate isomerase: manA (OVN18_02240).
  D-Mannose 6-phosphate <=> D-Mannose 1-phosphate (R01818, EC 5.4.2.8). Catalysed by phosphomannomutase: OVN18_02200, OVN18_02490.
  D-Mannose 1-phosphate <=> GDP-mannose. GTP + D-Mannose 1-phosphate <=> Diphosphate + GDP-mannose (R00885, EC 2.7.7.13). Catalysed by mannose-1-phosphate guanylyltransferase: OVN18_02555.
  L-Galactose <=> L-Galactono-1,4-lactone. L-Galactose + NAD+ <=> L-Galactono-1,4-lactone + NADH + H+ (R07675, EC 1.1.1.122). Catalysed by D-threo-aldose 1-dehydrogenase: OVN18_05540.
  Anthraniloyl-CoA <=> 2-Methylquinolin-4-ol. Anthraniloyl-CoA + 2 Malonyl-CoA <=> 2-Methylquinolin-4-ol + 3 CO2 + 3 CoA (R12049, EC 2.3.1.-). Catalysed by acyl carrier protein: OVN18_11200.
  Indoleglycerol phosphate <=> Indole. Indoleglycerol phosphate <=> Indole + D-Glyceraldehyde 3-phosphate (R02340, EC 4.2.1.20). Catalysed by tryptophan synthase alpha chain: trpA; tryptophan synthase beta chain: trpB.
  L-Methionine <=> S-Adenosyl-L-methionine. Orthophosphate + Diphosphate + S-Adenosyl-L-methionine <=> ATP + L-Methionine + H2O (R00177, EC 2.5.1.6). Catalysed by S-adenosylmethionine synthetase: metK (OVN18_11785).
  delta-Carotene <=> alpha-Carotene (R06962, EC 5.5.1.19). Catalysed by lycopene beta-cyclase: OVN18_04920.
  L-Arogenate <=> L-Phenylalanine. L-Arogenate <=> L-Phenylalanine + H2O + CO2 (R00691, EC 4.2.1.51). Catalysed by prephenate dehydratase: pheA.
  trans,trans-Farnesyl diphosphate <=> di-trans,poly-cis-Undecaprenyl diphosphate. trans,trans-Farnesyl diphosphate + 8 Isopentenyl diphosphate <=> di-trans,poly-cis-Undecaprenyl diphosphate + 8 Diphosphate (R06447, EC 2.5.1.31). Catalysed by undecaprenyl diphosphate synthase: OVN18_11060.
  Acyl-carrier protein + Malonyl-CoA <=> Malonyl-[acyl-carrier protein]. Malonyl-CoA + Acyl-carrier protein <=> CoA + Malonyl-[acyl-carrier protein] (R01626, EC 2.3.1.39). Catalysed by [acyl-carrier-protein] S-malonyltransferase: OVN18_11210.

This pathway is Biosynthesis of secondary metabolites - Microcella daejeonensis.
KEGG pathway mdb01110
Class: Pathway map
